Nitrotoluene degradation in Flavonifractor plautii (metagenomic species pangenome msp_0213)
Subsystem of Gut microbiome atlas model msp_0213, a genome-scale metabolic model of Flavonifractor plautii (metagenomic species pangenome msp_0213). It holds 3 reactions.
The model file names no subsystems; reactions are grouped by the subsystem or pathway that their identifiers have in BiGG, VMH, KEGG or MetaCyc, so a group may be only a fragment of its pathway.

reaction | equation | compartment | EC | gene rule | PMID
rxn07804 | 2 NADPH + 2 H+ + Trinitrotoluene → H2O + 2 NADP + 4-Hydroxylamino-2,6-dinitrotoluene | cytosol | 1.-.-.- | - | -
rxn07807 | 2 NADH + 2 H+ + Trinitrotoluene → H2O + 2 NAD + 4-Hydroxylamino-2,6-dinitrotoluene | cytosol | 1.-.-.- | - | -
rxn07832 | 2 NADH + 2 H+ + Trinitrotoluene ⇌ H2O + 2 NAD + 2-Hydroxylamino-4,6-dinitrotoluene | cytosol | 1.-.-.- | - | -